One subsystem of AGORA2 Escherichia coli DEC11A, a genome-scale metabolic model of Escherichia coli DEC11A, version 2.01: 203 reactions and 72 genes (part 2 of 2).

104. isotetradecanoyl-glycerol-3-phosphate O-acyltransferase, EC 2.3.1.15
   Glycerol 3-phosphate + proton + fa1coa,Iso-C14:0 CoA Isotetradecanoyl-CoA -> 1-isotetradecanoyl-sn-glycerol 3-phosphate (12-methyl-tridecanoyl, iso-C14) + Coenzyme A  (cytosol)
   Genes: (WP_001272796.1 or BE91_RS02500) or (BE91_RS07520 and BE91_RS18420)
   MetaNetX MNXR28664

105. isotetradecanoyl-1-acylglycerol-3-phosphate O-acyltransferase, EC 2.3.1.51
   1-isotetradecanoyl-sn-glycerol 3-phosphate (12-methyl-tridecanoyl, iso-C14) + fa1coa,Iso-C14:0 CoA Isotetradecanoyl-CoA -> Coenzyme A + proton + 1,2-diisotetradecanoyl-sn-glycerol 3-phosphate (12-methyl-tridecanoyl, iso-C14)  (cytosol)
   Genes: BE91_RS07690 or WP_000965712.1
   MetaNetX MNXR28673

106. isotetradecanoyl-phosphatidate cytidylyltransferase, EC 2.7.7.41
   CTP + proton + 1,2-diisotetradecanoyl-sn-glycerol 3-phosphate (12-methyl-tridecanoyl, iso-C14) -> CDP-1,2-diisotetradecanoylglycerol (12-methyl-tridecanoyl, iso-C14) + Diphosphate  (cytosol)
   Genes: WP_000922446.1 or BE91_RS23485 or BE91_RS16320
   MetaNetX MNXR80503

107. isotetradecanoyl-CDPdiacylglycerolsn-glycerol-3-phosphate 3-phosphatidyltransferase, EC 2.7.8.5
   CDP-1,2-diisotetradecanoylglycerol (12-methyl-tridecanoyl, iso-C14) + Glycerol 3-phosphate -> CMP + proton + Phosphatidylglycerophosphate (12-methyltridecanoyl, iso-C14)  (cytosol)
   Genes: BE91_RS16325 or BE91_RS13685 or WP_001160187.1
   MetaNetX MNXR28718

108. isotetradecanoyl-Phosphatidylglycerophosphate phosphohydrolase, EC 3.1.3.27
   Water + Phosphatidylglycerophosphate (12-methyltridecanoyl, iso-C14) -> Phosphatidylglycerol (12-methyltridecanoyl, iso-C14) + hydrogenphosphate  (cytosol)
   Genes: (WP_000154044.1 or BE91_RS22575) or (WP_001256538.1 or BE91_RS17105)
   MetaNetX MNXR28724

109. isotetradecanoyl-CDPdiacylglycerol-serine O-phosphatidyltransferase, EC 2.7.8.8
   CDP-1,2-diisotetradecanoylglycerol (12-methyl-tridecanoyl, iso-C14) + L-serine -> CMP + proton + Phosphatidylserine (12-methyl-tridecanoyl, iso-C14)  (cytosol)
   Genes: BE91_RS10585
   MetaNetX MNXR28685

110. isotetradecanoyl-phosphatidylserine decarboxylase, EC 4.1.1.65
   proton + Phosphatidylserine (12-methyl-tridecanoyl, iso-C14) -> Carbon dioxide + Phosphatidylethanolamine (12-methyl-tridecanoyl, iso-C14)  (cytosol)
   Genes: BE91_RS01905
   MetaNetX MNXR28691

111. isopentadecanoyl-glycerol-3-phosphate O-acyltransferase, EC 2.3.1.15
   Glycerol 3-phosphate + proton + fa3coa,Iso-C15:0 CoA Isopentadecanoyl-CoA -> 1-isopentadecanoyl-sn-glycerol 3-phosphate (13-methyl-tetradecanoyl, iso-C15) + Coenzyme A  (cytosol)
   Genes: (BE91_RS02500 or WP_001272796.1) or (BE91_RS18420 and BE91_RS07520)
   MetaNetX MNXR28665

112. isopentadecanoyl-1-acylglycerol-3-phosphate O-acyltransferase, EC 2.3.1.51
   1-isopentadecanoyl-sn-glycerol 3-phosphate (13-methyl-tetradecanoyl, iso-C15) + fa3coa,Iso-C15:0 CoA Isopentadecanoyl-CoA -> Coenzyme A + proton + 1,2-diisopentadecanoyl-sn-glycerol 3-phosphate (13-methyl-tetradecanoyl, iso-C15)  (cytosol)
   Genes: BE91_RS07690 or WP_000965712.1
   MetaNetX MNXR28674

113. isopentadecanoyl-phosphatidate cytidylyltransferase, EC 2.7.7.41
   CTP + proton + 1,2-diisopentadecanoyl-sn-glycerol 3-phosphate (13-methyl-tetradecanoyl, iso-C15) -> CDP-1,2-diisopentadecanoylglycerol (13-methyl-tetradecanoyl, iso-C15) + Diphosphate  (cytosol)
   Genes: WP_000922446.1 or BE91_RS16320 or BE91_RS23485
   MetaNetX MNXR80504

114. isopentadecanoyl-CDPdiacylglycerolsn-glycerol-3-phosphate 3-phosphatidyltransferase, EC 2.7.8.5
   CDP-1,2-diisopentadecanoylglycerol (13-methyl-tetradecanoyl, iso-C15) + Glycerol 3-phosphate -> CMP + proton + Phosphatidylglycerophosphate (13-methyltetradecanoyl, iso-C15)  (cytosol)
   Genes: WP_001160187.1 or BE91_RS16325 or BE91_RS13685
   MetaNetX MNXR28719

115. isopentadecanoyl-Phosphatidylglycerophosphate phosphohydrolase, EC 3.1.3.27
   Water + Phosphatidylglycerophosphate (13-methyltetradecanoyl, iso-C15) -> Phosphatidylglycerol (13-methyltetradecanoyl, iso-C15) + hydrogenphosphate  (cytosol)
   Genes: (BE91_RS22575 or WP_000154044.1) or (BE91_RS17105 or WP_001256538.1)
   MetaNetX MNXR28725

116. isopentadecanoyl-CDPdiacylglycerol-serine O-phosphatidyltransferase, EC 2.7.8.8
   CDP-1,2-diisopentadecanoylglycerol (13-methyl-tetradecanoyl, iso-C15) + L-serine -> CMP + proton + Phosphatidylserine (13-methyl-tetradecanoyl, iso-C15)  (cytosol)
   Genes: BE91_RS10585
   MetaNetX MNXR28686

117. isopentadecanoyl-phosphatidylserine decarboxylase, EC 4.1.1.65
   proton + Phosphatidylserine (13-methyl-tetradecanoyl, iso-C15) -> Carbon dioxide + Phosphatidylethanolamine (13-methyl-tetradecanoyl, iso-C15)  (cytosol)
   Genes: BE91_RS01905
   MetaNetX MNXR28692

118. isohexadecanoyl-glycerol-3-phosphate O-acyltransferase, EC 2.3.1.15
   Glycerol 3-phosphate + proton + fa6coa,Iso-C16:0 CoA Isohexadecanoyl-CoA -> 1-isohexadecanoyl-sn-glycerol 3-phosphate (14-methyl-pentadecanoyl, iso-C16) + Coenzyme A  (cytosol)
   Genes: (WP_001272796.1 or BE91_RS02500) or (BE91_RS18420 and BE91_RS07520)
   MetaNetX MNXR28667

119. isohexadecanoyl-1-acylglycerol-3-phosphate O-acyltransferase, EC 2.3.1.51
   1-isohexadecanoyl-sn-glycerol 3-phosphate (14-methyl-pentadecanoyl, iso-C16) + fa6coa,Iso-C16:0 CoA Isohexadecanoyl-CoA -> Coenzyme A + proton + 1,2-diisohexadecanoyl-sn-glycerol 3-phosphate (14-methyl-pentadecanoyl, iso-C16)  (cytosol)
   Genes: WP_000965712.1 or BE91_RS07690
   MetaNetX MNXR28676

120. isohexadecanoyl-phosphatidate cytidylyltransferase, EC 2.7.7.41
   CTP + proton + 1,2-diisohexadecanoyl-sn-glycerol 3-phosphate (14-methyl-pentadecanoyl, iso-C16) -> CDP-1,2-diisohexadecanoylglycerol (14-methyl-pentadecanoyl, iso-C16) + Diphosphate  (cytosol)
   Genes: WP_000922446.1 or BE91_RS16320 or BE91_RS23485
   MetaNetX MNXR80506

121. isohexadecanoyl-CDPdiacylglycerolsn-glycerol-3-phosphate 3-phosphatidyltransferase, EC 2.7.8.5
   CDP-1,2-diisohexadecanoylglycerol (14-methyl-pentadecanoyl, iso-C16) + Glycerol 3-phosphate -> CMP + proton + Phosphatidylglycerophosphate (14-methylpentadecanoyl, iso-C16)  (cytosol)
   Genes: WP_001160187.1 or BE91_RS16325 or BE91_RS13685
   MetaNetX MNXR28721

122. isohexadecanoyl-Phosphatidylglycerophosphate phosphohydrolase, EC 3.1.3.27
   Water + Phosphatidylglycerophosphate (14-methylpentadecanoyl, iso-C16) -> Phosphatidylglycerol (14-methylpentadecanoyl, iso-C16) + hydrogenphosphate  (cytosol)
   Genes: (WP_000154044.1 or BE91_RS22575) or (WP_001256538.1 or BE91_RS17105)
   MetaNetX MNXR28727

123. isohexadecanoyl-CDPdiacylglycerol-serine O-phosphatidyltransferase, EC 2.7.8.8
   CDP-1,2-diisohexadecanoylglycerol (14-methyl-pentadecanoyl, iso-C16) + L-serine -> CMP + proton + Phosphatidylserine (14-methyl-pentadecanoyl, iso-C16)  (cytosol)
   Genes: BE91_RS10585
   MetaNetX MNXR28688

124. isohexadecanoyl-phosphatidylserine decarboxylase, EC 4.1.1.65
   proton + Phosphatidylserine (14-methyl-pentadecanoyl, iso-C16) -> Carbon dioxide + Phosphatidylethanolamine (14-methyl-pentadecanoyl, iso-C16)  (cytosol)
   Genes: BE91_RS01905
   MetaNetX MNXR28694

125. isoheptadecanoyl-glycerol-3-phosphate O-acyltransferase, EC 2.3.1.15
   Glycerol 3-phosphate + fa11coa, Iso-C17:0 CoA Isoheptadecanoyl-CoA -> 1-isoheptadecanoyl-sn-glycerol 3-phosphate (15-methyl-hexadecanoyl, iso-C17) + Coenzyme A  (cytosol)
   Genes: (WP_001272796.1 or BE91_RS02500) or (BE91_RS07520 and BE91_RS18420)
   MetaNetX MNXR28662

126. isoheptadecanoyl-1-acylglycerol-3-phosphate O-acyltransferase, EC 2.3.1.51
   1-isoheptadecanoyl-sn-glycerol 3-phosphate (15-methyl-hexadecanoyl, iso-C17) + fa11coa, Iso-C17:0 CoA Isoheptadecanoyl-CoA -> Coenzyme A + 1,2-diisoheptadecanoyl-sn-glycerol 3-phosphate (15-methyl-hexadecanoyl, iso-C17)  (cytosol)
   Genes: WP_000965712.1 or BE91_RS07690
   MetaNetX MNXR28672

127. isoheptadecanoyl-phosphatidate cytidylyltransferase, EC 2.7.7.41
   CTP + proton + 1,2-diisoheptadecanoyl-sn-glycerol 3-phosphate (15-methyl-hexadecanoyl, iso-C17) -> CDP-1,2-diisoheptadecanoylglycerol (15-methyl-hexadecanoyl, iso-C17) + Diphosphate  (cytosol)
   Genes: WP_000922446.1 or BE91_RS23485 or BE91_RS16320
   MetaNetX MNXR80501

128. isoheptadecanoyl-CDPdiacylglycerolsn-glycerol-3-phosphate 3-phosphatidyltransferase, EC 2.7.8.5
   CDP-1,2-diisoheptadecanoylglycerol (15-methyl-hexadecanoyl, iso-C17) + Glycerol 3-phosphate -> CMP + proton + Phosphatidylglycerophosphate (15-methyl-hexadecanoyl, iso-C17)  (cytosol)
   Genes: BE91_RS13685 or BE91_RS16325 or WP_001160187.1
   MetaNetX MNXR28716

129. isoheptadecanoyl-Phosphatidylglycerophosphate phosphohydrolase, EC 3.1.3.27
   Water + Phosphatidylglycerophosphate (15-methyl-hexadecanoyl, iso-C17) -> Phosphatidylglycerol (15-methyl-hexadecanoyl, iso-C17) + hydrogenphosphate  (cytosol)
   Genes: (WP_000154044.1 or BE91_RS22575) or (WP_001256538.1 or BE91_RS17105)
   MetaNetX MNXR28722

130. isoheptadecanoyl-CDPdiacylglycerol-serine O-phosphatidyltransferase, EC 2.7.8.8
   CDP-1,2-diisoheptadecanoylglycerol (15-methyl-hexadecanoyl, iso-C17) + L-serine -> CMP + proton + Phosphatidylserine (15-methyl-hexadecanoyl, iso-C17)  (cytosol)
   Genes: BE91_RS10585
   MetaNetX MNXR28683

131. isoheptadecanoyl-phosphatidylserine decarboxylase, EC 4.1.1.65
   proton + Phosphatidylserine (15-methyl-hexadecanoyl, iso-C17) -> Carbon dioxide + Phosphatidylethanolamine (15-methyl-hexadecanoyl, iso-C17)  (cytosol)
   Genes: BE91_RS01905
   MetaNetX MNXR28689

132. Glycerol-3-Phosphate Dehydrogenase (NAD), EC 1.1.1.94
   Glycerol 3-phosphate + Nicotinamide adenine dinucleotide <-> Dihydroxyacetone phosphate + proton + Nicotinamide adenine dinucleotide - reduced  (cytosol)
   Genes: BE91_RS04680 or BE91_RS04680
   MetaNetX MNXR2438

133. Alkaline Phosphatase, EC 3.1.3.1
   Dihydroxyacetone phosphate + Water -> glycerone + hydrogenphosphate  (cytosol)
   Genes: (WP_000814412.1 or BE91_RS22735) or WP_000114234.1
   MetaNetX MNXR662

134. Acyl-CoA:glycerone-phosphate O-acyltransferase
   Acyl coenzyme A + Dihydroxyacetone phosphate <-> 1-acylglycerone 3-phosphate(2-) + Coenzyme A + proton  (cytosol)
   Genes: WP_001122789.1 or BE91_RS02665

135. glycerol-3-phosphate dehydrogenase (NADP), EC 1.1.1.94
   Glycerol 3-phosphate + Nicotinamide adenine dinucleotide phosphate -> Dihydroxyacetone phosphate + proton + Nicotinamide adenine dinucleotide phosphate - reduced  (cytosol)
   Genes: BE91_RS04680 or BE91_RS04680
   Rhea 11099; KEGG R00844; MetaNetX MNXR99877

136. glycerol-3-phosphate dehydrogenase (ubiquinone-8), EC 1.1.99.5
   Glycerol 3-phosphate + Ubiquinone-8 -> Dihydroxyacetone phosphate + Ubiquinol-8  (cytosol)
   Genes: WP_000448139.1
   MetaNetX MNXR69074

137. glycerol-3-phosphate dehydrogenase (menaquinone-8), EC 1.1.99.5
   Glycerol 3-phosphate + Menaquinone 8 -> Dihydroxyacetone phosphate + Menaquinol 8  (cytosol)
   Genes: BE91_RS05680 or ((WP_001209921.1 or BE91_RS12220) and (WP_000857249.1 or BE91_RS12225))
   MetaNetX MNXR26706

138. glycerol-3-phosphate dehydrogenase (demethylmenaquinone-8), EC 1.1.99.5
   2-Demethylmenaquinone 8 + Glycerol 3-phosphate -> 2-Demethylmenaquinol 8 + Dihydroxyacetone phosphate  (cytosol)
   Genes: BE91_RS05680 or ((WP_001209921.1 or BE91_RS12220) and (BE91_RS12225 or WP_000857249.1))
   MetaNetX MNXR69075

139. glycerol 3 phosphate dehydrogenase FAD irreversible
   Flavin adenine dinucleotide oxidized + Glycerol 3-phosphate -> Dihydroxyacetone phosphate + Flavin adenine dinucleotide reduced  (cytosol)
   Genes: (WP_001209921.1 or BE91_RS12220) or BE91_RS05680 or (WP_000857249.1 or BE91_RS12225) or WP_000448139.1

140. Phosphatidylserine syntase (n-C14:0), EC 2.7.8.8
   CDP-1,2-ditetradecanoylglycerol + L-serine -> CMP + proton + phosphatidylserine (ditetradecanoyl, n-C14:0)  (cytosol)
   Genes: BE91_RS10585
   MetaNetX MNXR69813

141. Phosphatidylserine decarboxylase (n-C14:0), EC 4.1.1.65
   proton + phosphatidylserine (ditetradecanoyl, n-C14:0) -> Carbon dioxide + phosphatidylethanolamine (ditetradecanoyl, n-C14:0)  (cytosol)
   Genes: BE91_RS01905
   MetaNetX MNXR69802

142. N-Acyl-L-amino-acid amidohydrolase
   N-Acyl-L-amino acid + Water <-> R total + proton + L-2-Amino acid  (cytosol)
   Genes: WP_001277801.1

143. 6-carboxyhexanoate-CoA ligase, EC 6.2.1.14
   ATP + Coenzyme A + Pimelate -> AMP + Pimeloyl-CoA + Diphosphate  (cytosol)
   MetaNetX MNXR1141

144. diacylglycerol kinase (n-C12:0), EC 2.7.1.107
   1,2-Diacyl-sn-glycerol (didodecanoyl, n-C12:0) + ATP -> ADP + proton + 1,2-didodecanoyl-sn-glycerol 3-phosphate  (cytosol)
   Genes: WP_000002907.1 or BE91_RS02495
   MetaNetX MNXR94179

145. diacylglycerol kinase (n-C14:0), EC 2.7.1.107
   1,2-Diacyl-sn-glycerol (ditetradecanoyl, n-C14:0) + ATP -> ADP + proton + 1,2-ditetradecanoyl-sn-glycerol 3-phosphate  (cytosol)
   Genes: BE91_RS02495 or WP_000002907.1
   MetaNetX MNXR94180

146. diacylglycerol kinase (n-C14:1), EC 2.7.1.107
   1,2-Diacyl-sn-glycerol (ditetradec-7-enoyl, n-C14:1) + ATP -> ADP + proton + 1,2-ditetradec-7-enoyl-sn-glycerol 3-phosphate  (cytosol)
   Genes: WP_000002907.1 or BE91_RS02495
   MetaNetX MNXR94181

147. diacylglycerol kinase (n-C16:0), EC 2.7.1.107
   1,2-Diacyl-sn-glycerol (dihexadecanoyl, n-C16:0) + ATP -> ADP + proton + 1,2-dihexadecanoyl-sn-glycerol 3-phosphate  (cytosol)
   Genes: WP_000002907.1 or BE91_RS02495
   MetaNetX MNXR82117

148. diacylglycerol kinase (n-C16:1), EC 2.7.1.107
   1,2-Diacyl-sn-glycerol (dihexadec-9-enoyl, n-C16:1) + ATP -> ADP + proton + 1,2-dihexadec-9-enoyl-sn-glycerol 3-phosphate  (cytosol)
   Genes: WP_000002907.1 or BE91_RS02495
   MetaNetX MNXR94182

149. diacylglycerol kinase (n-C18:0), EC 2.7.1.107
   1,2-Diacyl-sn-glycerol (dioctadecanoyl, n-C18:0) + ATP -> ADP + proton + 1,2-dioctadecanoyl-sn-glycerol 3-phosphate  (cytosol)
   Genes: BE91_RS02495 or WP_000002907.1
   MetaNetX MNXR94183

150. diacylglycerol kinase (n-C18:1), EC 2.7.1.107
   1,2-Diacyl-sn-glycerol (dioctadec-11-enoyl, n-C18:1) + ATP -> ADP + proton + 1,2-dioctadec-11-enoyl-sn-glycerol 3-phosphate  (cytosol)
   Genes: WP_000002907.1 or BE91_RS02495
   MetaNetX MNXR94184

151. Ethanolamine-Phosphate Cytidylyltransferase, EC 2.7.7.14
   (2-Aminoethyl)phosphonate + CTP + proton -> CMP-2-aminoethylphosphonate + Diphosphate  (cytosol)
   Genes: BE91_RS21520

152. Glycerophosphodiester Phosphodiesterase (Glycerophosphocholine), EC 3.1.4.2, 3.1.4.46
   sn-Glycero-3-phosphocholine + Water -> Choline + Glycerol 3-phosphate + proton  (cytosol)
   Genes: (WP_000768973.1 or WP_000073590.1 or BE91_RS05560) or BE91_RS12235
   Rhea 16064; KEGG R01030; MetaNetX MNXR100410

153. Choline dehydrogenase (NADP)
   Choline + Nicotinamide adenine dinucleotide phosphate <-> betaine aldehyde + proton + Nicotinamide adenine dinucleotide phosphate - reduced  (cytosol)
   Genes: BE91_RS17340 or WP_001434662.1 or BE91_RS01380 or BE91_RS04780 or BE91_RS15995 or BE91_RS22990 or WP_000855625.1 or WP_000737339.1

154. Phosphatidylcholine:Sterol O-Acyltransferase, EC 2.3.1.43
   cholesterol + Phosphatidylcholine -> lysophosphatidylcholine + cholesterol ester  (cytosol)
   Genes: WP_000524964.1 or BE91_RS20670 or WP_000118827.1
   Rhea 21207; KEGG R02114

155. Lysolecithin 2,3-acylmutase
   2-Acyl-Sn-Glycero-3-Phosphocholine <-> lysophosphatidylcholine  (cytosol)
   Genes: WP_000071134.1 or BE91_RS06785

156. anteisoheptadecanoyl-Diacylglycerol kinase, EC 2.7.1.107
   1,2-Dianteisoheptadecanoyl-sn-glycerol + ATP -> ADP + proton + 1,2-dianteisoheptadecanoyl-sn-glycerol 3-phosphate (14-methyl-hexadecanoyl, anteiso-C17)  (cytosol)
   Genes: BE91_RS02495 or WP_000002907.1
   MetaNetX MNXR28711

157. anteisopentadecanoyl-Diacylglycerol kinase, EC 2.7.1.107
   1,2-Dianteisopentadecanoyl-sn-glycerol + ATP -> ADP + proton + 1,2-dianteisopentadecanoyl-sn-glycerol 3-phosphate (12-methyl-tetradecanoyl, anteiso-C15)  (cytosol)
   Genes: WP_000002907.1 or BE91_RS02495
   MetaNetX MNXR28714

158. isoheptadecanoyl-Diacylglycerol kinase, EC 2.7.1.107
   1,2-Diisoheptadecanoyl-sn-glycerol + ATP -> ADP + proton + 1,2-diisoheptadecanoyl-sn-glycerol 3-phosphate (15-methyl-hexadecanoyl, iso-C17)  (cytosol)
   Genes: WP_000002907.1 or BE91_RS02495
   MetaNetX MNXR28710

159. isohexadecanoyl-Diacylglycerol kinase, EC 2.7.1.107
   1,2-Diisohexadecanoyl-sn-glycerol + ATP -> ADP + proton + 1,2-diisohexadecanoyl-sn-glycerol 3-phosphate (14-methyl-pentadecanoyl, iso-C16)  (cytosol)
   Genes: WP_000002907.1 or BE91_RS02495
   MetaNetX MNXR28715

160. isopentadecanoyl-Diacylglycerol kinase, EC 2.7.1.107
   1,2-Diisopentadecanoyl-sn-glycerol + ATP -> ADP + proton + 1,2-diisopentadecanoyl-sn-glycerol 3-phosphate (13-methyl-tetradecanoyl, iso-C15)  (cytosol)
   Genes: BE91_RS02495 or WP_000002907.1
   MetaNetX MNXR28713

161. isotetradecanoyl-Diacylglycerol kinase, EC 2.7.1.107
   1,2-Diisotetradecanoyl-sn-glycerol + ATP -> ADP + proton + 1,2-diisotetradecanoyl-sn-glycerol 3-phosphate (12-methyl-tridecanoyl, iso-C14)  (cytosol)
   Genes: BE91_RS02495 or WP_000002907.1
   MetaNetX MNXR28712

162. Lysophospholipase L1 (2-acylglycerophosphoethanolamine, n-C12:0), EC 3.1.1.5
   1-Acyl-sn-glycero-3-phosphoethanolamine (n-C12:0) + Water -> laurate + sn-Glycero-3-phosphoethanolamine + proton  (cytosol)
   Genes: WP_000487654.1 or BE91_RS03630
   MetaNetX MNXR94194

163. Glycerophosphodiester phosphodiesterase (Glycerophosphoethanolamine), EC 3.1.4.46
   sn-Glycero-3-phosphoethanolamine + Water -> Ethanolamine + Glycerol 3-phosphate + proton  (cytosol)
   Genes: (WP_000073590.1 or WP_000768973.1 or BE91_RS05560) or BE91_RS12235
   MetaNetX MNXR2803

164. Lysophospholipase L1 (2-acylglycerophosphoethanolamine, n-C14:0), EC 3.1.1.5
   1-Acyl-sn-glycero-3-phosphoethanolamine (n-C14:0) + Water -> sn-Glycero-3-phosphoethanolamine + proton + tetradecanoate (n-C14:0)  (cytosol)
   Genes: WP_000487654.1 or BE91_RS03630
   MetaNetX MNXR3277

165. Lysophospholipase L1 (2-acylglycerophosphoethanolamine, n-C14:1), EC 3.1.1.5
   1-Acyl-sn-glycero-3-phosphoethanolamine (n-C14:1) + Water -> sn-Glycero-3-phosphoethanolamine + proton + tetradecenoate (n-C14:1)  (cytosol)
   Genes: BE91_RS03630 or WP_000487654.1
   MetaNetX MNXR94195

166. Lysophospholipase L1 (2-acylglycerophosphoethanolamine, n-C16:0), EC 3.1.1.5
   1-Acyl-sn-glycero-3-phosphoethanolamine (n-C16:0) + Water -> sn-Glycero-3-phosphoethanolamine + proton + Hexadecanoate (n-C16:0)  (cytosol)
   Genes: WP_000487654.1 or BE91_RS03630
   MetaNetX MNXR3279

167. Lysophospholipase L1 (2-acylglycerophosphoethanolamine, n-C16:1), EC 3.1.1.5
   1-Acyl-sn-glycero-3-phosphoethanolamine (n-C16:1) + Water -> sn-Glycero-3-phosphoethanolamine + proton + Hexadecenoate (n-C16:1)  (cytosol)
   Genes: BE91_RS03630 or WP_000487654.1
   MetaNetX MNXR94196

168. Lysophospholipase L1 (2-acylglycerophosphoethanolamine, n-C18:0), EC 3.1.1.5
   1-Acyl-sn-glycero-3-phosphoethanolamine (n-C18:0) + Water -> sn-Glycero-3-phosphoethanolamine + proton + octadecanoate (n-C18:0)  (cytosol)
   Genes: WP_000487654.1 or BE91_RS03630
   MetaNetX MNXR80382

169. Lysophospholipase L1 (2-acylglycerophosphoethanolamine, n-C18:1), EC 3.1.1.5
   1-Acyl-sn-glycero-3-phosphoethanolamine (n-C18:1) + Water -> sn-Glycero-3-phosphoethanolamine + proton + octadecenoate (n-C18:1)  (cytosol)
   Genes: WP_000487654.1 or BE91_RS03630
   MetaNetX MNXR80383

170. Lysophospholipase L1 (2-acylglycerophosphoglycerol, n-C12:0), EC 3.1.1.5
   1-Acyl-sn-glycero-3-phosphoglycerol (n-C12:0) + Water -> laurate + Glycerophosphoglycerol + proton  (cytosol)
   Genes: BE91_RS03630 or WP_000487654.1
   MetaNetX MNXR94197

171. Glycerophosphodiester phosphodiesterase (Glycerophosphoglycerol), EC 3.1.4.46
   Glycerophosphoglycerol + Water -> Glycerol 3-phosphate + Glycerol + proton  (cytosol)
   Genes: (WP_000768973.1 or WP_000073590.1 or BE91_RS05560) or BE91_RS12235
   MetaNetX MNXR69183

172. Lysophospholipase L1 (2-acylglycerophosphoglycerol, n-C14:0), EC 3.1.1.5
   1-Acyl-sn-glycero-3-phosphoglycerol (n-C14:0) + Water -> Glycerophosphoglycerol + proton + tetradecanoate (n-C14:0)  (cytosol)
   Genes: WP_000487654.1 or BE91_RS03630
   MetaNetX MNXR94198

173. Lysophospholipase L1 (2-acylglycerophosphoglycerol, n-C14:1), EC 3.1.1.5
   1-Acyl-sn-glycero-3-phosphoglycerol (n-C14:1) + Water -> Glycerophosphoglycerol + proton + tetradecenoate (n-C14:1)  (cytosol)
   Genes: BE91_RS03630 or WP_000487654.1
   MetaNetX MNXR94199

174. Lysophospholipase L1 (2-acylglycerophosphoglycerol, n-C16:0), EC 3.1.1.5
   1-Acyl-sn-glycero-3-phosphoglycerol (n-C16:0) + Water -> Glycerophosphoglycerol + proton + Hexadecanoate (n-C16:0)  (cytosol)
   Genes: WP_000487654.1 or BE91_RS03630
   MetaNetX MNXR94200

175. Lysophospholipase L1 (2-acylglycerophosphoglycerol, n-C16:1), EC 3.1.1.5
   1-Acyl-sn-glycero-3-phosphoglycerol (n-C16:1) + Water -> Glycerophosphoglycerol + proton + Hexadecenoate (n-C16:1)  (cytosol)
   Genes: WP_000487654.1 or BE91_RS03630
   MetaNetX MNXR94201

176. Lysophospholipase L1 (2-acylglycerophosphoglycerol, n-C18:0), EC 3.1.1.5
   1-Acyl-sn-glycero-3-phosphoglycerol (n-C18:0) + Water -> Glycerophosphoglycerol + proton + octadecanoate (n-C18:0)  (cytosol)
   Genes: WP_000487654.1 or BE91_RS03630
   MetaNetX MNXR94202

177. Lysophospholipase L1 (2-acylglycerophosphoglycerol, n-C18:1), EC 3.1.1.5
   1-Acyl-sn-glycero-3-phosphoglycerol (n-C18:1) + Water -> Glycerophosphoglycerol + proton + octadecenoate (n-C18:1)  (cytosol)
   Genes: WP_000487654.1 or BE91_RS03630
   MetaNetX MNXR69346

178. Lysophospholipase L2 (2-acylglycerophosphotidate, n-C12:0), EC 3.1.1.5
   2-dodecanoyl-sn-glycerol 3-phosphate + Water -> laurate + Glycerol 3-phosphate + 2 proton  (cytosol)
   Genes: WP_000487654.1 or BE91_RS03630
   MetaNetX MNXR69347

179. Lysophospholipase L2 (2-acylglycerophosphotidate, n-C14:0), EC 3.1.1.5
   2-tetradecanoyl-sn-glycerol 3-phosphate + Water -> Glycerol 3-phosphate + 2 proton + tetradecanoate (n-C14:0)  (cytosol)
   Genes: WP_000487654.1 or BE91_RS03630
   MetaNetX MNXR69348

180. Lysophospholipase L2 (2-acylglycerophosphotidate, n-C14:1), EC 3.1.1.5
   2-tetradec-7-enoyl-sn-glycerol 3-phosphate + Water -> Glycerol 3-phosphate + 2 proton + tetradecenoate (n-C14:1)  (cytosol)
   Genes: WP_000487654.1 or BE91_RS03630
   MetaNetX MNXR69349

181. Lysophospholipase L2 (2-acylglycerophosphotidate, n-C16:0), EC 3.1.1.5
   2-hexadecanoyl-sn-glycerol 3-phosphate + Water -> Glycerol 3-phosphate + 2 proton + Hexadecanoate (n-C16:0)  (cytosol)
   Genes: BE91_RS03630 or WP_000487654.1
   MetaNetX MNXR83224

182. Lysophospholipase L2 (2-acylglycerophosphotidate, n-C16:1), EC 3.1.1.5
   2-hexadec-9-enoyl-sn-glycerol 3-phosphate + Water -> Glycerol 3-phosphate + 2 proton + Hexadecenoate (n-C16:1)  (cytosol)
   Genes: BE91_RS03630 or WP_000487654.1
   MetaNetX MNXR80385

183. Lysophospholipase L2 (2-acylglycerophosphotidate, n-C18:0), EC 3.1.1.5
   2-octadecanoyl-sn-glycerol 3-phosphate + Water -> Glycerol 3-phosphate + 2 proton + octadecanoate (n-C18:0)  (cytosol)
   Genes: WP_000487654.1 or BE91_RS03630
   MetaNetX MNXR83225

184. Lysophospholipase L2 (2-acylglycerophosphotidate, n-C18:1), EC 3.1.1.5
   2-octadec-11-enoyl-sn-glycerol 3-phosphate + Water -> Glycerol 3-phosphate + 2 proton + octadecenoate (n-C18:1)  (cytosol)
   Genes: BE91_RS03630 or WP_000487654.1
   MetaNetX MNXR69352

185. Lysophospholipase L2 (2-acylglycerophosphoethanolamine, n-C12:0), EC 3.1.1.5
   2-Acyl-sn-glycero-3-phosphoethanolamine (n-C12:0) + Water -> laurate + sn-Glycero-3-phosphoethanolamine + proton  (cytosol)
   Genes: BE91_RS03630 or WP_000487654.1
   MetaNetX MNXR94217

186. Lysophospholipase L2 (2-acylglycerophosphoethanolamine, n-C14:0), EC 3.1.1.5
   2-Acyl-sn-glycero-3-phosphoethanolamine (n-C14:0) + Water -> sn-Glycero-3-phosphoethanolamine + proton + tetradecanoate (n-C14:0)  (cytosol)
   Genes: BE91_RS03630 or WP_000487654.1
   MetaNetX MNXR3312

187. Lysophospholipase L2 (2-acylglycerophosphoethanolamine, n-C14:1), EC 3.1.1.5
   2-Acyl-sn-glycero-3-phosphoethanolamine (n-C14:1) + Water -> sn-Glycero-3-phosphoethanolamine + proton + tetradecenoate (n-C14:1)  (cytosol)
   Genes: WP_000487654.1 or BE91_RS03630
   MetaNetX MNXR94218

188. Lysophospholipase L2 (2-acylglycerophosphoethanolamine, n-C16:0), EC 3.1.1.5
   2-Acyl-sn-glycero-3-phosphoethanolamine (n-C16:0) + Water -> sn-Glycero-3-phosphoethanolamine + proton + Hexadecanoate (n-C16:0)  (cytosol)
   Genes: WP_000487654.1 or BE91_RS03630
   MetaNetX MNXR69370

189. Lysophospholipase L2 (2-acylglycerophosphoethanolamine, n-C16:1), EC 3.1.1.5
   2-Acyl-sn-glycero-3-phosphoethanolamine (n-C16:1) + Water -> sn-Glycero-3-phosphoethanolamine + proton + Hexadecenoate (n-C16:1)  (cytosol)
   Genes: BE91_RS03630 or WP_000487654.1
   MetaNetX MNXR94219

190. Lysophospholipase L2 (2-acylglycerophosphoethanolamine, n-C18:0), EC 3.1.1.5
   2-Acyl-sn-glycero-3-phosphoethanolamine (n-C18:0) + Water -> sn-Glycero-3-phosphoethanolamine + proton + octadecanoate (n-C18:0)  (cytosol)
   Genes: WP_000487654.1 or BE91_RS03630
   MetaNetX MNXR69371

191. Lysophospholipase L2 (2-acylglycerophosphoethanolamine, n-C18:1), EC 3.1.1.5
   2-Acyl-sn-glycero-3-phosphoethanolamine (n-C18:1) + Water -> sn-Glycero-3-phosphoethanolamine + proton + octadecenoate (n-C18:1)  (cytosol)
   Genes: WP_000487654.1 or BE91_RS03630
   MetaNetX MNXR94220

192. Lysophospholipase L2 (2-acylglycerophosphoglycerol, n-C12:0), EC 3.1.1.5
   2-Acyl-sn-glycero-3-phosphoglycerol (n-C12:0) + Water -> laurate + Glycerophosphoglycerol + proton  (cytosol)
   Genes: WP_000487654.1 or BE91_RS03630
   MetaNetX MNXR94221

193. Lysophospholipase L2 (2-acylglycerophosphoglycerol, n-C14:0), EC 3.1.1.5
   2-Acyl-sn-glycero-3-phosphoglycerol (n-C14:0) + Water -> Glycerophosphoglycerol + proton + tetradecanoate (n-C14:0)  (cytosol)
   Genes: WP_000487654.1 or BE91_RS03630
   MetaNetX MNXR94222

194. Lysophospholipase L2 (2-acylglycerophosphoglycerol, n-C14:1), EC 3.1.1.5
   2-Acyl-sn-glycero-3-phosphoglycerol (n-C14:1) + Water -> Glycerophosphoglycerol + proton + tetradecenoate (n-C14:1)  (cytosol)
   Genes: WP_000487654.1 or BE91_RS03630
   MetaNetX MNXR94223

195. Lysophospholipase L2 (2-acylglycerophosphoglycerol, n-C16:0), EC 3.1.1.5
   2-Acyl-sn-glycero-3-phosphoglycerol (n-C16:0) + Water -> Glycerophosphoglycerol + proton + Hexadecanoate (n-C16:0)  (cytosol)
   Genes: BE91_RS03630 or WP_000487654.1
   MetaNetX MNXR94224

196. Lysophospholipase L2 (2-acylglycerophosphoglycerol, n-C16:1), EC 3.1.1.5
   2-Acyl-sn-glycero-3-phosphoglycerol (n-C16:1) + Water -> Glycerophosphoglycerol + proton + Hexadecenoate (n-C16:1)  (cytosol)
   Genes: WP_000487654.1 or BE91_RS03630
   MetaNetX MNXR94225

197. Lysophospholipase L2 (2-acylglycerophosphoglycerol, n-C18:0), EC 3.1.1.5
   2-Acyl-sn-glycero-3-phosphoglycerol (n-C18:0) + Water -> Glycerophosphoglycerol + proton + octadecanoate (n-C18:0)  (cytosol)
   Genes: WP_000487654.1 or BE91_RS03630
   MetaNetX MNXR94226

198. Lysophospholipase L2 (2-acylglycerophosphoglycerol, n-C18:1), EC 3.1.1.5
   2-Acyl-sn-glycero-3-phosphoglycerol (n-C18:1) + Water -> Glycerophosphoglycerol + proton + octadecenoate (n-C18:1)  (cytosol)
   Genes: WP_000487654.1 or BE91_RS03630
   MetaNetX MNXR94227

199. Serine-phosphoethanolamine ethanolaminephosphohydrolase
   Water + Serine phosphoethanolamine <-> O-phosphonatoethanaminium(1-) + proton + L-serine  (cytosol)
   Genes: BE91_RS07640

200. Phosphoethanolamine Cytidyltransferase, EC 2.7.7.14
   CTP + O-phosphonatoethanaminium(1-) + proton -> CDP-ethanolamine(1-) + Diphosphate  (cytosol)
   Genes: BE91_RS21520
   Rhea 24595; KEGG R02038; MetaNetX MNXR102498

201. Alkyl Acylglycerol Phosphoethanolamine Transferase
   1-alkyl 2-acylglycerol + CDP-ethanolamine(1-) + proton -> 1-alkyl 2-acylglycerol 3-phosphoethanolamine + CMP + Water  (cytosol)
   Genes: WP_000964126.1 or BE91_RS00295

202. S-Adenosyl-L-Methionine:Ethanolamine-Phosphate N-Methyltransferase, EC 2.1.1.103
   S-Adenosyl-L-methionine + O-phosphonatoethanaminium(1-) <-> N-methylethanolaminium phosphate(1-) + S-Adenosyl-L-homocysteine + proton  (cytosol)
   Genes: WP_000139025.1
   KEGG R02037; MetaNetX MNXR105345

203. CTP:N-methylethanolamine-phosphate cytidylyltransferase
   N-methylethanolaminium phosphate(1-) + CTP + proton <-> CDP-N-methylethanolamine + Diphosphate  (cytosol)
   Genes: WP_000246138.1 or BE91_RS09550

Subsystem: Glycerophospholipid metabolism